A KEGG organism pathway
Organism: Microlunatus sp. Gsoil 973 (Prokaryotes > Bacteria > Actinomycetota > Microlunatus)
Projected from a reference pathway through KEGG orthologs, so not all of it need apply to this organism.

Reaction sequence 1
1) GTP => 2,5-Diamino-6-(5-phospho-D-ribosylamino)pyrimidin-4(3H)-one. GTP + 4 H2O <=> Formate + 2,5-Diamino-6-(5-phospho-D-ribosylamino)pyrimidin-4(3H)-one + 2 Orthophosphate (R00425, EC 3.5.4.25). Catalysed by GTP cyclohydrolase II: ribA (GJV80_17420); 3,4-dihydroxy 2-butanone 4-phosphate synthase / GTP cyclohydrolase II: GJV80_21600.
2) 2,5-Diamino-6-(5-phospho-D-ribosylamino)pyrimidin-4(3H)-one => 5-Amino-6-(5'-phosphoribosylamino)uracil. 2,5-Diamino-6-(5-phospho-D-ribosylamino)pyrimidin-4(3H)-one + H2O <=> 5-Amino-6-(5'-phosphoribosylamino)uracil + Ammonia (R03459, EC 3.5.4.26). Catalysed by diaminohydroxyphosphoribosylaminopyrimidine deaminase / 5-amino-6-(5-phosphoribosylamino)uracil reductase: ribD (GJV80_21590).
3) 5-Amino-6-(5'-phosphoribosylamino)uracil => 5-Amino-6-(5'-phospho-D-ribitylamino)uracil. 5-Amino-6-(5'-phospho-D-ribitylamino)uracil + NADP+ <=> 5-Amino-6-(5'-phosphoribosylamino)uracil + NADPH + H+ (R03458, EC 1.1.1.193). Catalysed by diaminohydroxyphosphoribosylaminopyrimidine deaminase / 5-amino-6-(5-phosphoribosylamino)uracil reductase: ribD.
4) 5-Amino-6-(5'-phospho-D-ribitylamino)uracil => 5-Amino-6-(1-D-ribitylamino)uracil. 5-Amino-6-(5'-phospho-D-ribitylamino)uracil + H2O <=> 5-Amino-6-(1-D-ribitylamino)uracil + Orthophosphate (R07280, EC 3.1.3.104). Catalysed by FMN hydrolase / 5-amino-6-(5-phospho-D-ribitylamino)uracil phosphatase: GJV80_08920.
5) New starting compound: D-Ribulose 5-phosphate => L-3,4-Dihydroxybutan-2-one 4-phosphate. D-Ribulose 5-phosphate <=> L-3,4-Dihydroxybutan-2-one 4-phosphate + Formate (R07281, EC 4.1.99.12). Catalysed by 3,4-dihydroxy 2-butanone 4-phosphate synthase / GTP cyclohydrolase II: GJV80_21600.
6) 5-Amino-6-(1-D-ribitylamino)uracil + L-3,4-Dihydroxybutan-2-one 4-phosphate => 6,7-Dimethyl-8-(D-ribityl)lumazine. 5-Amino-6-(1-D-ribitylamino)uracil + L-3,4-Dihydroxybutan-2-one 4-phosphate <=> 6,7-Dimethyl-8-(D-ribityl)lumazine + 2 H2O + Orthophosphate (R04457, EC 2.5.1.78). Catalysed by 6,7-dimethyl-8-ribityllumazine synthase: GJV80_21605.
7) 6,7-Dimethyl-8-(D-ribityl)lumazine => Riboflavin. 2 6,7-Dimethyl-8-(D-ribityl)lumazine <=> Riboflavin + 5-Amino-6-(1-D-ribitylamino)uracil (R00066, EC 2.5.1.9). Catalysed by riboflavin synthase: GJV80_21595.
8) Riboflavin => FMN. ATP + Riboflavin <=> ADP + FMN (R00549, EC 2.7.1.26). Catalysed by riboflavin kinase / FMN adenylyltransferase: GJV80_03675.
9) FMN => FAD. ATP + FMN <=> Diphosphate + FAD (R00161, EC 2.7.7.2). Catalysed by riboflavin kinase / FMN adenylyltransferase: GJV80_03675.

Reaction sequence 2
1) UMP <=> UDP. ATP + UMP <=> ADP + UDP (R00158, EC 2.7.4.22). Catalysed by uridylate kinase: GJV80_03525, GJV80_07510.
2) UDP <=> UTP. ATP + UDP <=> ADP + UTP (R00156, EC 2.7.4.6). Catalysed by nucleoside-diphosphate kinase: GJV80_01175.
3) UTP => CTP. ATP + UTP + Ammonia <=> ADP + Orthophosphate + CTP (R00571, EC 6.3.4.2). Catalysed by CTP synthase: GJV80_10395. Alternatively: ATP + UTP + L-Glutamine + H2O <=> ADP + Orthophosphate + CTP + L-Glutamate (R00573, EC 6.3.4.2). Catalysed by CTP synthase: GJV80_10395.
4) CTP <=> CDP. ATP + CDP <=> ADP + CTP (R00570, EC 2.7.4.6). Catalysed by nucleoside-diphosphate kinase: GJV80_01175.

Reaction sequence 3
1) L-Aspartate => Iminoaspartate. L-Aspartate + Oxygen <=> Iminoaspartate + Hydrogen peroxide (R00481, EC 1.4.3.16). Catalysed by L-aspartate oxidase: nadB (GJV80_13190).
2) Iminoaspartate => Quinolinate. Quinolinate + 2 H2O + Orthophosphate <=> Iminoaspartate + Glycerone phosphate (R04292, EC 2.5.1.72). Catalysed by quinolinate synthase: nadA (GJV80_13185).
3) Quinolinate => Nicotinate D-ribonucleotide. Nicotinate D-ribonucleotide + Diphosphate + CO2 <=> Quinolinate + 5-Phospho-alpha-D-ribose 1-diphosphate (R03348, EC 2.4.2.19). Catalysed by nicotinate-nucleotide pyrophosphorylase (carboxylating): GJV80_13195.
4) Nicotinate D-ribonucleotide => Deamino-NAD+. ATP + Nicotinate D-ribonucleotide <=> Diphosphate + Deamino-NAD+ (R03005, EC 2.7.7.18). Catalysed by nicotinate-nucleotide adenylyltransferase: GJV80_01340.
5) Deamino-NAD+ => NAD+. ATP + Deamino-NAD+ + L-Glutamine + H2O <=> AMP + Diphosphate + NAD+ + L-Glutamate (R00257, EC 6.3.5.1). Catalysed by NAD+ synthase (glutamine-hydrolysing): GJV80_21000.

Reaction sequence 4
1) Pantothenate => D-4'-Phosphopantothenate. ATP + Pantothenate <=> ADP + D-4'-Phosphopantothenate (R03018, EC 2.7.1.33). Catalysed by type I pantothenate kinase: GJV80_22370.
2) D-4'-Phosphopantothenate => (R)-4'-Phosphopantothenoyl-L-cysteine. CTP + D-4'-Phosphopantothenate + L-Cysteine <=> CMP + Diphosphate + (R)-4'-Phosphopantothenoyl-L-cysteine (R04231, EC 6.3.2.5). Catalysed by phosphopantothenoylcysteine decarboxylase / phosphopantothenate---cysteine ligase: coaBC (GJV80_07770).
3) (R)-4'-Phosphopantothenoyl-L-cysteine => Pantetheine 4'-phosphate. (R)-4'-Phosphopantothenoyl-L-cysteine <=> Pantetheine 4'-phosphate + CO2 (R03269, EC 4.1.1.36). Catalysed by phosphopantothenoylcysteine decarboxylase / phosphopantothenate---cysteine ligase: coaBC.
4) Pantetheine 4'-phosphate => Dephospho-CoA. ATP + Pantetheine 4'-phosphate <=> Diphosphate + Dephospho-CoA (R03035, EC 2.7.7.3). Catalysed by pantetheine-phosphate adenylyltransferase: coaD (GJV80_03785).
5) Dephospho-CoA => CoA. ATP + Dephospho-CoA <=> ADP + CoA (R00130, EC 2.7.1.24). Catalysed by dephospho-CoA kinase: GJV80_03025.

Reaction sequence 5
1) IMP => N6-(1,2-Dicarboxyethyl)-AMP. GTP + IMP + L-Aspartate <=> GDP + Orthophosphate + N6-(1,2-Dicarboxyethyl)-AMP (R01135, EC 6.3.4.4). Catalysed by adenylosuccinate synthase: GJV80_20230.
2) N6-(1,2-Dicarboxyethyl)-AMP => AMP. N6-(1,2-Dicarboxyethyl)-AMP <=> Fumarate + AMP (R01083, EC 4.3.2.2). Catalysed by adenylosuccinate lyase: GJV80_20250.
3) AMP => ADP. ATP + AMP <=> 2 ADP (R00127, EC 2.7.4.3). Catalysed by adenylate kinase: GJV80_22075.
4) ADP => ATP. ATP + NDP <=> ADP + Nucleoside triphosphate (R00331, EC 2.7.4.6). Catalysed by nucleoside-diphosphate kinase: GJV80_01175.

Reaction sequence 6
1) Octanoyl-[acp] => [Lipoyl-carrier protein E2]-N6-octanoyl-L-lysine. Octanoyl-[acp] + Lipoyl-carrier protein E2 <=> [Lipoyl-carrier protein E2]-N6-octanoyl-L-lysine + Acyl-carrier protein (R12427, EC 2.3.1.181). Catalysed by lipoyl(octanoyl) transferase: lipB (GJV80_11765).
2) [Lipoyl-carrier protein E2]-N6-octanoyl-L-lysine => Enzyme N6-(dihydrolipoyl)lysine. [Lipoyl-carrier protein E2]-N6-octanoyl-L-lysine + [Fe-S] cluster scaffold protein carrying a [4Fe-4S]2+ cluster + 2 S-Adenosyl-L-methionine + 2 Reduced [2Fe-2S] ferredoxin + 8 H+ <=> Enzyme N6-(dihydrolipoyl)lysine + [Fe-S] cluster scaffold protein + 2 Hydrogen sulfide + 4 Fe2+ + 2 L-Methionine + 2 5'-Deoxyadenosine + 2 Oxidized [2Fe-2S] ferredoxin (R12423, EC 2.8.1.8). Catalysed by lipoyl synthase: lipA (GJV80_11795).
3) From the substrate of step 1: Octanoyl-[acp] => [Glycine cleavage system H]-N6-octanoyl-L-lysine. Octanoyl-[acp] + Glycine cleavage system H <=> [Glycine cleavage system H]-N6-octanoyl-L-lysine + Acyl-carrier protein (R12428, EC 2.3.1.181). Catalysed by lipoyl(octanoyl) transferase: lipB.
4) [Glycine cleavage system H]-N6-octanoyl-L-lysine => Dihydrolipoylprotein. [Glycine cleavage system H]-N6-octanoyl-L-lysine + [Fe-S] cluster scaffold protein carrying a [4Fe-4S]2+ cluster + 2 S-Adenosyl-L-methionine + 2 Reduced [2Fe-2S] ferredoxin + 8 H+ <=> Dihydrolipoylprotein + [Fe-S] cluster scaffold protein + 2 Hydrogen sulfide + 4 Fe2+ + 2 L-Methionine + 2 5'-Deoxyadenosine + 2 Oxidized [2Fe-2S] ferredoxin (R12424, EC 2.8.1.8). Catalysed by lipoyl synthase: lipA.

Reaction sequence 7 (genes listed for only part of it)
1) GTP => 2,5-Diamino-6-(5-phospho-D-ribosylamino)pyrimidin-4(3H)-one. Reaction R00425 (ribA, GJV80_21600), as in step 1 of reaction sequence 1.
2) 2,5-Diamino-6-(5-phospho-D-ribosylamino)pyrimidin-4(3H)-one => 2,5-Diamino-6-(5-phospho-D-ribitylamino)pyrimidin-4(3H)-one. 2,5-Diamino-6-(5-phospho-D-ribosylamino)pyrimidin-4(3H)-one + NADH + H+ <=> 2,5-Diamino-6-(5-phospho-D-ribitylamino)pyrimidin-4(3H)-one + NAD+ (R09375, EC 1.1.1.302). Catalysed by 2,5-diamino-6-(ribosylamino)-4(3H)-pyrimidinone 5'-phosphate reductase: GJV80_07145. Alternatively: 2,5-Diamino-6-(5-phospho-D-ribosylamino)pyrimidin-4(3H)-one + NADPH + H+ <=> 2,5-Diamino-6-(5-phospho-D-ribitylamino)pyrimidin-4(3H)-one + NADP+ (R09376, EC 1.1.1.302). Catalysed by 2,5-diamino-6-(ribosylamino)-4(3H)-pyrimidinone 5'-phosphate reductase: GJV80_07145.
3) 2,5-Diamino-6-(5-phospho-D-ribitylamino)pyrimidin-4(3H)-one => 5-Amino-6-(5'-phospho-D-ribitylamino)uracil. Reaction R09377. No gene is listed for this step.
4) 5-Amino-6-(5'-phospho-D-ribitylamino)uracil => 5-Amino-6-(1-D-ribitylamino)uracil. Reaction R07280 (GJV80_08920), as in step 4 of reaction sequence 1.
5) New starting compound: D-Ribulose 5-phosphate => L-3,4-Dihydroxybutan-2-one 4-phosphate. Reaction R07281 (GJV80_21600), as in step 5 of reaction sequence 1.
6) 5-Amino-6-(1-D-ribitylamino)uracil + L-3,4-Dihydroxybutan-2-one 4-phosphate => 6,7-Dimethyl-8-(D-ribityl)lumazine. Reaction R04457 (GJV80_21605), as in step 6 of reaction sequence 1.
7) 6,7-Dimethyl-8-(D-ribityl)lumazine => Riboflavin. Reaction R00066 (GJV80_21595), as in step 7 of reaction sequence 1.
8) Riboflavin => FMN. Reaction R00549 (GJV80_03675), as in step 8 of reaction sequence 1.
9) FMN => FAD. Reaction R00161 (GJV80_03675), as in step 9 of reaction sequence 1.

Reaction sequence 8 (genes listed for only part of it)
1) L-Glutamate => L-Glutamyl-tRNA(Glu). tRNA(Glu) + L-Glutamate + ATP <=> L-Glutamyl-tRNA(Glu) + Diphosphate + AMP (R05578, EC 6.1.1.17). Catalysed by glutamyl-tRNA synthetase: GJV80_10305.
2) L-Glutamyl-tRNA(Glu) => (S)-4-Amino-5-oxopentanoate. L-Glutamyl-tRNA(Glu) + NADPH + H+ <=> (S)-4-Amino-5-oxopentanoate + tRNA(Glu) + NADP+ (R04109, EC 1.2.1.70). Catalysed by glutamyl-tRNA reductase: GJV80_14420.
3) (S)-4-Amino-5-oxopentanoate => 5-Aminolevulinate. 5-Aminolevulinate <=> (S)-4-Amino-5-oxopentanoate (R02272, EC 5.4.3.8). Catalysed by glutamate-1-semialdehyde 2,1-aminomutase: hemL (GJV80_14375).
4) 5-Aminolevulinate => Porphobilinogen. Reaction R00036. No gene is listed for this step.
5) Porphobilinogen => Hydroxymethylbilane. 4 Porphobilinogen + H2O <=> Hydroxymethylbilane + 4 Ammonia (R00084, EC 2.5.1.61). Catalysed by hydroxymethylbilane synthase: hemC (GJV80_14415).
6) Hydroxymethylbilane => Uroporphyrinogen III. Hydroxymethylbilane <=> Uroporphyrinogen III + H2O (R03165, EC 4.2.1.75). Catalysed by uroporphyrinogen-III synthase: GJV80_19775; uroporphyrinogen III methyltransferase / synthase: GJV80_14410.
7) Uroporphyrinogen III => Coproporphyrinogen III. Uroporphyrinogen III <=> Coproporphyrinogen III + 4 CO2 (R03197, EC 4.1.1.37). Catalysed by uroporphyrinogen decarboxylase: hemE (GJV80_08840).
8) Coproporphyrinogen III => Protoporphyrinogen IX. Reaction R03220 or R06895. No gene is listed for this step.
9) Protoporphyrinogen IX => Protoporphyrin. Protoporphyrinogen IX + 3 Oxygen <=> Protoporphyrin + 3 Hydrogen peroxide (R03222, EC 1.3.3.4). Catalysed by protoporphyrinogen/coproporphyrinogen III oxidase: hemG (GJV80_08835).
10) Protoporphyrin => Heme. Protoporphyrin + Fe2+ <=> Heme + 2 H+ (R00310, EC 4.98.1.1). Catalysed by protoporphyrin/coproporphyrin ferrochelatase: GJV80_09050.

Reaction sequence 9 (genes listed for only part of it)
1) L-Glutamyl-tRNA(Glu) => (S)-4-Amino-5-oxopentanoate. Reaction R04109 (GJV80_14420), as in step 2 of reaction sequence 8.
2) (S)-4-Amino-5-oxopentanoate => 5-Aminolevulinate. Reaction R02272 (hemL), as in step 3 of reaction sequence 8.
3) 5-Aminolevulinate => Porphobilinogen. Reaction R00036. No gene is listed for this step.
4) Porphobilinogen => Hydroxymethylbilane. Reaction R00084 (hemC), as in step 5 of reaction sequence 8.
5) Hydroxymethylbilane => Uroporphyrinogen III. Reaction R03165 (GJV80_19775, GJV80_14410), as in step 6 of reaction sequence 8.
6) Uroporphyrinogen III => Coproporphyrinogen III. Reaction R03197 (hemE), as in step 7 of reaction sequence 8.
7) Coproporphyrinogen III => Coproporphyrin III. Coproporphyrinogen III + 3 Oxygen <=> Coproporphyrin III + 3 Hydrogen peroxide (R04178, EC 1.3.3.15). Catalysed by protoporphyrinogen/coproporphyrinogen III oxidase: hemG.
8) Coproporphyrin III => Fe-coproporphyrin III. Fe-coproporphyrin III + 2 H+ <=> Coproporphyrin III + Fe2+ (R11329, EC 4.99.1.9). Catalysed by protoporphyrin/coproporphyrin ferrochelatase: GJV80_09050.
9) Fe-coproporphyrin III => Heme. Fe-coproporphyrin III + 2 Hydrogen peroxide <=> Heme + 2 CO2 + 4 H2O (R11522, EC 1.3.98.5). Catalysed by hydrogen peroxide-dependent heme synthase: GJV80_08825.

Reaction sequence 10
1) L-Glutamine => Carbamoyl phosphate. 2 ATP + L-Glutamine + HCO3- + H2O <=> 2 ADP + Orthophosphate + L-Glutamate + Carbamoyl phosphate (R00575, EC 6.3.5.5). Catalysed by carbamoyl-phosphate synthase large subunit: carB (GJV80_07805); carbamoyl-phosphate synthase small subunit: carA (GJV80_07810).
2) Carbamoyl phosphate => N-Carbamoyl-L-aspartate. Carbamoyl phosphate + L-Aspartate <=> Orthophosphate + N-Carbamoyl-L-aspartate (R01397, EC 2.1.3.2). Catalysed by aspartate carbamoyltransferase catalytic subunit: GJV80_00870.
3) N-Carbamoyl-L-aspartate => (S)-Dihydroorotate. (S)-Dihydroorotate + H2O <=> N-Carbamoyl-L-aspartate (R01993, EC 3.5.2.3). Catalysed by dihydroorotase: GJV80_00865.
4) (S)-Dihydroorotate => Orotate. (S)-Dihydroorotate + Quinone <=> Orotate + Hydroquinone (R01868, EC 1.3.5.2). Catalysed by dihydroorotate dehydrogenase: GJV80_07800.
5) Orotate + 5-Phospho-alpha-D-ribose 1-diphosphate => Orotidine 5'-phosphate. Orotidine 5'-phosphate + Diphosphate <=> Orotate + 5-Phospho-alpha-D-ribose 1-diphosphate (R01870, EC 2.4.2.10). Catalysed by orotate phosphoribosyltransferase: GJV80_20110.
6) Orotidine 5'-phosphate => UMP. Orotidine 5'-phosphate <=> UMP + CO2 (R00965, EC 4.1.1.23). Catalysed by orotidine-5'-phosphate decarboxylase: pyrF (GJV80_07795).

Reaction sequence 11 (genes listed for only part of it)
1) Chorismate <=> Isochorismate (R01717, EC 5.4.4.2). Catalysed by menaquinone-specific isochorismate synthase: GJV80_20750.
2) Isochorismate => 2-Succinyl-5-enolpyruvyl-6-hydroxy-3-cyclohexene-1-carboxylate. Reaction R08165. No gene is listed for this step.
3) 2-Succinyl-5-enolpyruvyl-6-hydroxy-3-cyclohexene-1-carboxylate => (1R,6R)-6-Hydroxy-2-succinylcyclohexa-2,4-diene-1-carboxylate. Reaction R08166. No gene is listed for this step.
4) (1R,6R)-6-Hydroxy-2-succinylcyclohexa-2,4-diene-1-carboxylate => 2-Succinylbenzoate. 2-Succinylbenzoate + H2O <=> (1R,6R)-6-Hydroxy-2-succinylcyclohexa-2,4-diene-1-carboxylate (R04031, EC 4.2.1.113). Catalysed by o-succinylbenzoate synthase: menC (GJV80_05145), menC (GJV80_13435), GJV80_20695.
5) 2-Succinylbenzoate => 2-Succinylbenzoyl-CoA. ATP + 2-Succinylbenzoate + CoA <=> AMP + Diphosphate + 2-Succinylbenzoyl-CoA (R04030, EC 6.2.1.26). Catalysed by o-succinylbenzoate---CoA ligase: GJV80_20690.
6) 2-Succinylbenzoyl-CoA => 1,4-Dihydroxy-2-naphthoyl-CoA. 2-Succinylbenzoyl-CoA <=> 1,4-Dihydroxy-2-naphthoyl-CoA + H2O (R07263, EC 4.1.3.36). Catalysed by naphthoate synthase: GJV80_16035.
7) 1,4-Dihydroxy-2-naphthoyl-CoA => 1,4-Dihydroxy-2-naphthoate. Reaction R07262. No gene is listed for this step.
8) 1,4-Dihydroxy-2-naphthoate + all-trans-Polyprenyl diphosphate => Demethylmenaquinol. all-trans-Polyprenyl diphosphate + 1,4-Dihydroxy-2-naphthoate <=> Demethylmenaquinol + Diphosphate + CO2 (R10757, EC 2.5.1.74). Catalysed by 1,4-dihydroxy-2-naphthoate polyprenyltransferase: GJV80_20685.
9) Demethylmenaquinol => Menaquinol. Demethylmenaquinol + S-Adenosyl-L-methionine <=> Menaquinol + S-Adenosyl-L-homocysteine (R09736, EC 2.1.1.163). Catalysed by demethylmenaquinone methyltransferase / 2-methoxy-6-polyprenyl-1,4-benzoquinol methylase: ubiE (GJV80_15200).

Reaction sequence 12 (genes listed for only part of it)
1) Cob(II)yrinate a,c diamide => Adenosyl cobyrinate a,c diamide. 2 ATP + 2 Cob(II)yrinate a,c diamide + [Reduced NADPH---hemoprotein reductase] <=> 2 Triphosphate + 2 Adenosyl cobyrinate a,c diamide + [Oxidized NADPH---hemoprotein reductase] (R12184, EC 2.5.1.17). Catalysed by cob(I)alamin adenosyltransferase: GJV80_05455.
2) Adenosyl cobyrinate a,c diamide => Adenosyl cobyrinate hexaamide. Reaction R05225. No gene is listed for this step.
3) Adenosyl cobyrinate hexaamide => Adenosyl cobinamide. Reaction R07302. No gene is listed for this step.
4) Adenosyl cobinamide => Adenosyl cobinamide phosphate. Adenosyl cobinamide + ATP <=> Adenosyl cobinamide phosphate + ADP (R05221, EC 2.7.1.156). Catalysed by adenosylcobinamide kinase / adenosylcobinamide-phosphate guanylyltransferase: GJV80_09955. Alternatively: Adenosyl cobinamide + GTP <=> Adenosyl cobinamide phosphate + GDP (R06558, EC 2.7.1.156). Catalysed by adenosylcobinamide kinase / adenosylcobinamide-phosphate guanylyltransferase: GJV80_09955.
5) Adenosyl cobinamide phosphate => Adenosine-GDP-cobinamide. Adenosyl cobinamide phosphate + GTP <=> Adenosine-GDP-cobinamide + Diphosphate (R05222, EC 2.7.7.62). Catalysed by adenosylcobinamide kinase / adenosylcobinamide-phosphate guanylyltransferase: GJV80_09955.
6) New starting compound: Dimethylbenzimidazole => N1-(5-Phospho-alpha-D-ribosyl)-5,6-dimethylbenzimidazole. Nicotinate D-ribonucleotide + Dimethylbenzimidazole <=> Nicotinate + N1-(5-Phospho-alpha-D-ribosyl)-5,6-dimethylbenzimidazole + H+ (R04148, EC 2.4.2.21). Catalysed by nicotinate-nucleotide--dimethylbenzimidazole phosphoribosyltransferase: cobT (GJV80_09965).
7) N1-(5-Phospho-alpha-D-ribosyl)-5,6-dimethylbenzimidazole => alpha-Ribazole. Reaction R04594. No gene is listed for this step.
8) Adenosine-GDP-cobinamide + alpha-Ribazole => Cobamide coenzyme. Cobamide coenzyme + GMP <=> Adenosine-GDP-cobinamide + alpha-Ribazole (R05223, EC 2.7.8.26). Catalysed by adenosylcobinamide-GDP ribazoletransferase: GJV80_09960.

Reaction sequence 13 (genes listed for only part of it)
1) L-Glutamyl-tRNA(Glu) => (S)-4-Amino-5-oxopentanoate. Reaction R04109 (GJV80_14420), as in step 2 of reaction sequence 8.
2) (S)-4-Amino-5-oxopentanoate => 5-Aminolevulinate. Reaction R02272 (hemL), as in step 3 of reaction sequence 8.
3) 5-Aminolevulinate => Porphobilinogen. Reaction R00036. No gene is listed for this step.
4) Porphobilinogen => Hydroxymethylbilane. Reaction R00084 (hemC), as in step 5 of reaction sequence 8.
5) Hydroxymethylbilane => Uroporphyrinogen III. Reaction R03165 (GJV80_19775, GJV80_14410), as in step 6 of reaction sequence 8.
6) Uroporphyrinogen III => Precorrin 2. 2 S-Adenosyl-L-methionine + Uroporphyrinogen III <=> 2 S-Adenosyl-L-homocysteine + Precorrin 2 (R03194, EC 2.1.1.107). Catalysed by uroporphyrin-III C-methyltransferase: cobA (GJV80_19590); uroporphyrinogen III methyltransferase / synthase: GJV80_14410.
7) Precorrin 2 => Sirohydrochlorin. Precorrin 2 + NAD+ <=> Sirohydrochlorin + NADH + H+ (R03947, EC 1.3.1.76). Catalysed by precorrin-2 dehydrogenase: GJV80_03425.
8) Sirohydrochlorin => Siroheme. Reaction R02864. No gene is listed for this step.

Reaction sequence 14 (genes listed for only part of it)
1) L-Tryptophan => L-Formylkynurenine. L-Tryptophan + Oxygen <=> L-Formylkynurenine (R00678, EC 1.13.11.11). Catalysed by tryptophan 2,3-dioxygenase: GJV80_19810.
2) L-Formylkynurenine => L-Kynurenine. Reaction R01959. No gene is listed for this step.
3) L-Kynurenine => 3-Hydroxy-L-kynurenine. Reaction R01960. No gene is listed for this step.
4) 3-Hydroxy-L-kynurenine => 3-Hydroxyanthranilate. 3-Hydroxy-L-kynurenine + H2O <=> 3-Hydroxyanthranilate + L-Alanine (R02668, EC 3.7.1.3). Catalysed by kynureninase: kynU (GJV80_13660).
5) 3-Hydroxyanthranilate => 2-Amino-3-carboxymuconate semialdehyde. Reaction R02665. No gene is listed for this step.
6) 2-Amino-3-carboxymuconate semialdehyde => Quinolinate. Quinolinate + H2O <=> 2-Amino-3-carboxymuconate semialdehyde (R04293). Non-enzymatic.
7) Quinolinate => Nicotinate D-ribonucleotide. Reaction R03348 (GJV80_13195), as in step 3 of reaction sequence 3.
8) Nicotinate D-ribonucleotide => Deamino-NAD+. Reaction R03005 (GJV80_01340), as in step 4 of reaction sequence 3.
9) Deamino-NAD+ => NAD+. Reaction R00257 (GJV80_21000), as in step 5 of reaction sequence 3.

Reaction sequence 15 (genes listed for only part of it)
1) 5-Amino-6-(1-D-ribitylamino)uracil => 5-Amino-5-(4-hydroxybenzyl)-6-(D-ribitylimino)-5,6-dihydrouracil. Reaction R12161. No gene is listed for this step.
2) 5-Amino-5-(4-hydroxybenzyl)-6-(D-ribitylimino)-5,6-dihydrouracil => 7,8-Didemethyl-8-hydroxy-5-deazariboflavin. Reaction R12162. No gene is listed for this step.
3) New starting compound: (2S)-2-Phospholactate => (2S)-Lactyl-2-diphospho-5'-guanosine. (2S)-2-Phospholactate + GTP <=> (2S)-Lactyl-2-diphospho-5'-guanosine + Diphosphate (R09397, EC 2.7.7.68). Catalysed by 2-phospho-L-lactate/phosphoenolpyruvate guanylyltransferase: cofC (GJV80_10020).
4) (2S)-Lactyl-2-diphospho-5'-guanosine + 7,8-Didemethyl-8-hydroxy-5-deazariboflavin => Coenzyme F420-0. 7,8-Didemethyl-8-hydroxy-5-deazariboflavin + (2S)-Lactyl-2-diphospho-5'-guanosine <=> Coenzyme F420-0 + GMP (R09398, EC 2.7.8.28). Catalysed by LPPG:FO 2-phospho-L-lactate transferase: GJV80_00180.
5) Coenzyme F420-0 => Coenzyme F420-1. Coenzyme F420-0 + GTP + L-Glutamate <=> Coenzyme F420-1 + GDP + Orthophosphate (R09399, EC 6.3.2.31). Catalysed by coenzyme F420-0:L-glutamate ligase / coenzyme F420-1:gamma-L-glutamate ligase: GJV80_00175.
6) Coenzyme F420-1 => Coenzyme F420. Coenzyme F420-1 + GTP + L-Glutamate <=> Coenzyme F420 + GDP + Orthophosphate (R09400, EC 6.3.2.34). Catalysed by coenzyme F420-0:L-glutamate ligase / coenzyme F420-1:gamma-L-glutamate ligase: GJV80_00175.

Reaction sequence 16 (genes listed for only part of it)
1) GTP => (8S)-3',8-Cyclo-7,8-dihydroguanosine 5'-triphosphate. GTP + S-Adenosyl-L-methionine + Reduced acceptor <=> (8S)-3',8-Cyclo-7,8-dihydroguanosine 5'-triphosphate + 5'-Deoxyadenosine + L-Methionine + Acceptor (R09394, EC 4.1.99.22). Catalysed by GTP 3',8-cyclase: moaA (GJV80_03370).
2) (8S)-3',8-Cyclo-7,8-dihydroguanosine 5'-triphosphate => Precursor Z. (8S)-3',8-Cyclo-7,8-dihydroguanosine 5'-triphosphate + H2O <=> Precursor Z + Diphosphate (R11372, EC 4.6.1.17). Catalysed by cyclic pyranopterin monophosphate synthase: moaC (GJV80_13140).
3) Precursor Z => Molybdopterin. Precursor Z + 2 Thiocarboxy-[sulfur-carrier protein] <=> Molybdopterin + 2 Sulfur-carrier protein (R09395, EC 2.8.1.12). Catalysed by molybdopterin synthase catalytic subunit: GJV80_04715.
4) Molybdopterin => Adenylated molybdopterin. Reaction R09726. No gene is listed for this step.
5) Adenylated molybdopterin => Molybdoenzyme molybdenum cofactor. Adenylated molybdopterin + Molybdate <=> Molybdoenzyme molybdenum cofactor + AMP + H2O (R09735, EC 2.10.1.1). Catalysed by molybdopterin molybdotransferase: GJV80_13145.

Reaction sequence 17 (genes listed for only part of it)
1) Tetrahydrofolate => 5,10-Methylenetetrahydrofolate. 5,10-Methylenetetrahydrofolate + Glycine + H2O <=> Tetrahydrofolate + L-Serine (R00945, EC 2.1.2.1). Catalysed by glycine hydroxymethyltransferase: GJV80_13875.
2) 5,10-Methylenetetrahydrofolate <=> 5,10-Methenyltetrahydrofolate. 5,10-Methylenetetrahydrofolate + NADP+ <=> 5,10-Methenyltetrahydrofolate + NADPH (R01220, EC 1.5.1.5). Catalysed by methylenetetrahydrofolate dehydrogenase (NADP+) / methenyltetrahydrofolate cyclohydrolase: GJV80_08005.
3) 5,10-Methenyltetrahydrofolate <=> 10-Formyltetrahydrofolate. 5,10-Methenyltetrahydrofolate + H2O <=> 10-Formyltetrahydrofolate + H+ (R01655, EC 3.5.4.9). Catalysed by methylenetetrahydrofolate dehydrogenase (NADP+) / methenyltetrahydrofolate cyclohydrolase: GJV80_08005.
4) 10-Formyltetrahydrofolate => Tetrahydrofolate. Reaction R00943. No gene is listed for this step.

Reaction sequence 18 (genes listed for only part of it)
1) Glycine + NAD+ => ADP-5-ethyl-4-methylthiazole-2-carboxylate. Reaction R12026. No gene is listed for this step.
2) ADP-5-ethyl-4-methylthiazole-2-carboxylate => 2-(2-Carboxy-4-methylthiazol-5-yl)ethyl phosphate. Reaction R10711. No gene is listed for this step.
3) New starting compound: Aminoimidazole ribotide => 4-Amino-2-methyl-5-(phosphooxymethyl)pyrimidine. Reaction R03472. No gene is listed for this step.
4) 4-Amino-2-methyl-5-(phosphooxymethyl)pyrimidine => 4-Amino-5-hydroxymethyl-2-methylpyrimidine diphosphate. ATP + 4-Amino-2-methyl-5-(phosphooxymethyl)pyrimidine <=> ADP + 4-Amino-5-hydroxymethyl-2-methylpyrimidine diphosphate (R04509, EC 2.7.4.7). Catalysed by hydroxymethylpyrimidine/phosphomethylpyrimidine kinase: thiD (GJV80_03760).
5) 4-Amino-5-hydroxymethyl-2-methylpyrimidine diphosphate + 2-(2-Carboxy-4-methylthiazol-5-yl)ethyl phosphate => Thiamin monophosphate. 4-Amino-5-hydroxymethyl-2-methylpyrimidine diphosphate + 2-(2-Carboxy-4-methylthiazol-5-yl)ethyl phosphate <=> Thiamin monophosphate + Diphosphate + CO2 (R10712, EC 2.5.1.3). Catalysed by thiamine-phosphate pyrophosphorylase: GJV80_02680, thiE (GJV80_03765).
6) Thiamin monophosphate => Thiamin diphosphate. ATP + Thiamin monophosphate <=> ADP + Thiamin diphosphate (R00617, EC 2.7.4.16). Catalysed by thiamine-monophosphate kinase: GJV80_09985.

Further reactions
Malonyl-[acp] methyl ester => 3-Ketoglutaryl-[acp] methyl ester. Malonyl-[acp] methyl ester + Malonyl-[acyl-carrier protein] <=> 3-Ketoglutaryl-[acp] methyl ester + CO2 + Acyl-carrier protein (R10115, EC 2.3.1.179). Catalysed by 3-oxoacyl-[acyl-carrier-protein] synthase II: GJV80_02460, GJV80_13775.
3-Ketoglutaryl-[acp] methyl ester => 3-Hydroxyglutaryl-[acp] methyl ester. 3-Ketoglutaryl-[acp] methyl ester + NADPH + H+ <=> 3-Hydroxyglutaryl-[acp] methyl ester + NADP+ (R10116, EC 1.1.1.100). Catalysed by 3-oxoacyl-[acyl-carrier protein] reductase: GJV80_00475, GJV80_03350, GJV80_03385, GJV80_06615.
Glutaryl-[acp] methyl ester => 3-Ketopimeloyl-[acp] methyl ester. Glutaryl-[acp] methyl ester + Malonyl-[acyl-carrier protein] <=> 3-Ketopimeloyl-[acp] methyl ester + CO2 + Acyl-carrier protein (R10119, EC 2.3.1.179). Catalysed by 3-oxoacyl-[acyl-carrier-protein] synthase II: GJV80_02460, GJV80_13775.
3-Ketopimeloyl-[acp] methyl ester => 3-Hydroxypimeloyl-[acp] methyl ester. 3-Ketopimeloyl-[acp] methyl ester + NADPH + H+ <=> 3-Hydroxypimeloyl-[acp] methyl ester + NADP+ (R10120, EC 1.1.1.100). Catalysed by 3-oxoacyl-[acyl-carrier protein] reductase: GJV80_00475, GJV80_03350, GJV80_03385, GJV80_06615.
2-Methoxy-6-all-trans-polyprenyl-1,4-benzoquinol => 5-Methoxy-2-methyl-3-(all-trans-polyprenyl)benzene-1,4-diol. S-Adenosyl-L-methionine + 2-Methoxy-6-all-trans-polyprenyl-1,4-benzoquinol <=> S-Adenosyl-L-homocysteine + 5-Methoxy-2-methyl-3-(all-trans-polyprenyl)benzene-1,4-diol (R09737, EC 2.1.1.201). Catalysed by demethylmenaquinone methyltransferase / 2-methoxy-6-polyprenyl-1,4-benzoquinol methylase: ubiE.
D-Fructose 6-phosphate => D-Mannose 6-phosphate. D-Mannose 6-phosphate <=> D-Fructose 6-phosphate (R00772, EC 5.3.1.8). Catalysed by mannose-6-phosphate isomerase: GJV80_10950, manA (GJV80_13740).
6-(Hydroxymethyl)-7,8-dihydropterin => Dihydropteroate. 6-(Hydroxymethyl)-7,8-dihydropterin + 4-Aminobenzoate <=> Dihydropteroate + H2O (R03066, EC 2.5.1.15). Catalysed by dihydropteroate synthase: folP (GJV80_14730).
6-Hydroxymethyl-7,8-dihydropterin diphosphate => Dihydropteroate. 6-Hydroxymethyl-7,8-dihydropterin diphosphate + 4-Aminobenzoate <=> Diphosphate + Dihydropteroate (R03067, EC 2.5.1.15). Catalysed by dihydropteroate synthase: folP.
Dihydropteroate => Dihydrofolate. ATP + Dihydropteroate + L-Glutamate <=> ADP + Orthophosphate + Dihydrofolate (R02237, EC 6.3.2.12, 6.3.2.17). Catalysed by dihydrofolate synthase / folylpolyglutamate synthase: GJV80_01135.
Dihydrofolate <=> Tetrahydrofolate. Tetrahydrofolate + NAD+ <=> Dihydrofolate + NADH + H+ (R00936, EC 1.5.1.3). Catalysed by dihydrofolate reductase: GJV80_00415.
Dihydrofolate <=> Tetrahydrofolate. Tetrahydrofolate + NADP+ <=> Dihydrofolate + NADPH + H+ (R00939, EC 1.5.1.3). Catalysed by dihydrofolate reductase: GJV80_00415.
D-Glucose 1-phosphate => UDP-glucose. UTP + D-Glucose 1-phosphate <=> Diphosphate + UDP-glucose (R00289, EC 2.7.7.9). Catalysed by UTP--glucose-1-phosphate uridylyltransferase: GJV80_13285.
UDP-glucose => UDP-glucuronate. UDP-glucose + H2O + 2 NAD+ <=> UDP-glucuronate + 2 NADH + 2 H+ (R00286, EC 1.1.1.22). Catalysed by UDPglucose 6-dehydrogenase: GJV80_15000, GJV80_22665.
L-Gulonate => L-Gulono-1,4-lactone. L-Gulono-1,4-lactone + H2O <=> L-Gulonate (R02933, EC 3.1.1.17). Catalysed by gluconolactonase: GJV80_15795.
2-Oxo-3-hydroxy-4-phosphobutanoate <=> O-Phospho-4-hydroxy-L-threonine. O-Phospho-4-hydroxy-L-threonine + 2-Oxoglutarate <=> 2-Oxo-3-hydroxy-4-phosphobutanoate + L-Glutamate (R05085, EC 2.6.1.52). Catalysed by phosphoserine aminotransferase: GJV80_13375.
Pyridoxine phosphate => Pyridoxal phosphate. Pyridoxine phosphate + Oxygen <=> Hydrogen peroxide + Pyridoxal phosphate (R00278, EC 1.4.3.5). Catalysed by pyridoxamine 5'-phosphate oxidase: pdxH (GJV80_13370).
2-Dehydropantoate => (R)-Pantoate. (R)-Pantoate + NADP+ <=> 2-Dehydropantoate + NADPH + H+ (R02472, EC 1.1.1.169). Catalysed by 2-dehydropantoate 2-reductase: GJV80_14205.
Thiamin monophosphate => Thiamine. Thiamin monophosphate + H2O <=> Thiamine + Orthophosphate (R02135, EC 3.1.3.1). Catalysed by alkaline phosphatase: phoA (GJV80_13480).
6-Amino-6-deoxyfutalosine => Futalosine. 6-Amino-6-deoxyfutalosine + H2O <=> Futalosine + Ammonia (R10695, EC 3.5.4.40). Catalysed by aminodeoxyfutalosine deaminase: add (GJV80_07395).
(2R)-O-Phospho-3-sulfolactate => (2R)-3-Sulfolactate. (2R)-O-Phospho-3-sulfolactate + H2O <=> (2R)-3-Sulfolactate + Orthophosphate (R05789, EC 3.1.3.71). Catalysed by 2-phosphosulfolactate phosphatase: GJV80_10960.
L-Valine <=> 3-Methyl-2-oxobutanoic acid. L-Valine + 2-Oxoglutarate <=> 3-Methyl-2-oxobutanoic acid + L-Glutamate (R01214, EC 2.6.1.42). Catalysed by branched-chain amino acid aminotransferase: GJV80_10100, GJV80_19215.
3-Aminopropanal => beta-Alanine. 3-Aminopropanal + NAD+ + H2O <=> beta-Alanine + NADH + H+ (R00904, EC 1.2.1.3). Catalysed by aldehyde dehydrogenase (NAD+): GJV80_22760.
D-Ribose 5-phosphate + D-Glyceraldehyde 3-phosphate + L-Glutamine => Pyridoxal phosphate. D-Ribose 5-phosphate + D-Glyceraldehyde 3-phosphate + L-Glutamine <=> Pyridoxal phosphate + L-Glutamate + 3 H2O + Orthophosphate (R10089, EC 4.3.3.6). Catalysed by pyridoxal 5'-phosphate synthase pdxS subunit: pdxS (GJV80_07585); pyridoxal 5'-phosphate synthase pdxT subunit: pdxT (GJV80_07580).
7,8-Dihydroneopterin 3'-triphosphate => 7,8-Dihydroneopterin. 7,8-Dihydroneopterin 3'-triphosphate + 3 H2O <=> 7,8-Dihydroneopterin + 3 Orthophosphate (R04620, EC 3.1.3.1). Catalysed by alkaline phosphatase: phoA.
Chorismate => 4-Amino-4-deoxychorismate. Chorismate + L-Glutamine <=> 4-Amino-4-deoxychorismate + L-Glutamate (R01716, EC 2.6.1.85). Catalysed by para-aminobenzoate synthetase component II: GJV80_16520.
4-Amino-4-deoxychorismate => 4-Aminobenzoate. 4-Amino-4-deoxychorismate <=> 4-Aminobenzoate + Pyruvate (R05553, EC 4.1.3.38). Catalysed by 4-amino-4-deoxychorismate lyase: GJV80_16560.
Phylloquinone => Phylloquinol. Phylloquinone + NADH + H+ <=> Phylloquinol + NAD+ (R03816, EC 1.6.5.2). Catalysed by NAD(P)H dehydrogenase (quinone): GJV80_03115, GJV80_21765.
Heme => Heme O. Heme + H2O + trans,trans-Farnesyl diphosphate <=> Heme O + Diphosphate (R07411, EC 2.5.1.141). Catalysed by heme o synthase: GJV80_03245.
Heme O => Heme A. Heme O + H2O + 2 Acceptor <=> Heme A + 2 Reduced acceptor (R07412, EC 1.17.99.9). Catalysed by heme a synthase: GJV80_03250.
GTP => 7,8-Dihydroneopterin 3'-triphosphate. GTP + H2O <=> 7,8-Dihydroneopterin 3'-triphosphate + Formate (R00424, EC 3.5.4.16). Catalysed by GTP cyclohydrolase IA: folE (GJV80_14735), folE (GJV80_21070).
4-Methyl-5-(2-phosphooxyethyl)thiazole + 4-Amino-5-hydroxymethyl-2-methylpyrimidine diphosphate => Thiamin monophosphate. 4-Amino-5-hydroxymethyl-2-methylpyrimidine diphosphate + 4-Methyl-5-(2-phosphooxyethyl)thiazole <=> Diphosphate + Thiamin monophosphate (R03223, EC 2.5.1.3). Catalysed by thiamine-phosphate pyrophosphorylase: GJV80_02680, thiE.
Menaquinone => Menaquinol. Menaquinone + H+ + NADH <=> Menaquinol + NAD+ (R02964, EC 1.6.5.2). Catalysed by NAD(P)H dehydrogenase (quinone): GJV80_03115, GJV80_21765.
NAD+ => NADP+. ATP + NAD+ <=> ADP + NADP+ (R00104, EC 2.7.1.23). Catalysed by NAD+ kinase: GJV80_10440.
Dihydrofolate <=> Folate. Dihydrofolate + NAD+ <=> Folate + NADH + H+ (R02235, EC 1.5.1.3). Catalysed by dihydrofolate reductase: GJV80_00415.
Folate => Tetrahydrofolate. Tetrahydrofolate + 2 NAD+ <=> Folate + 2 NADH + 2 H+ (R00937, EC 1.5.1.3). Catalysed by dihydrofolate reductase: GJV80_00415.
Tetrahydrofolate <=> THF-L-glutamate. ATP + Tetrahydrofolate + L-Glutamate <=> ADP + Orthophosphate + THF-L-glutamate (R00942, EC 6.3.2.17). Catalysed by dihydrofolate synthase / folylpolyglutamate synthase: GJV80_01135.
Folate => Tetrahydrofolate. Tetrahydrofolate + 2 NADP+ <=> Folate + 2 NADPH + 2 H+ (R00940, EC 1.5.1.3). Catalysed by dihydrofolate reductase: GJV80_00415.
Dihydrofolate <=> Folate. Dihydrofolate + NADP+ <=> Folate + NADPH + H+ (R02236, EC 1.5.1.3). Catalysed by dihydrofolate reductase: GJV80_00415.
Thiamine => 5-(2-Hydroxyethyl)-4-methylthiazole + 4-Amino-5-hydroxymethyl-2-methylpyrimidine. Thiamine + H2O <=> 4-Amino-5-hydroxymethyl-2-methylpyrimidine + 5-(2-Hydroxyethyl)-4-methylthiazole + H+ (R02133, EC 3.5.99.2). Catalysed by thiaminase (transcriptional activator TenA): GJV80_03755.
4-Amino-5-hydroxymethyl-2-methylpyrimidine => 4-Amino-2-methyl-5-(phosphooxymethyl)pyrimidine. ATP + 4-Amino-5-hydroxymethyl-2-methylpyrimidine <=> ADP + 4-Amino-2-methyl-5-(phosphooxymethyl)pyrimidine (R03471, EC 2.7.1.49). Catalysed by hydroxymethylpyrimidine/phosphomethylpyrimidine kinase: thiD.
5-(2-Hydroxyethyl)-4-methylthiazole => 4-Methyl-5-(2-phosphooxyethyl)thiazole. ATP + 5-(2-Hydroxyethyl)-4-methylthiazole <=> ADP + 4-Methyl-5-(2-phosphooxyethyl)thiazole (R04448, EC 2.7.1.50). Catalysed by hydroxyethylthiazole kinase: thiM (GJV80_03770).
Enzyme N6-(dihydrolipoyl)lysine <=> Enzyme N6-(lipoyl)lysine. Enzyme N6-(dihydrolipoyl)lysine + NAD+ <=> Enzyme N6-(lipoyl)lysine + NADH + H+ (R07618, EC 1.8.1.4). Catalysed by dihydrolipoyl dehydrogenase: lpdA (GJV80_06330), GJV80_11750.
Pyridoxal <=> Pyridoxal phosphate. ATP + Pyridoxal <=> ADP + Pyridoxal phosphate (R00174, EC 2.7.1.35). Catalysed by pyridoxine kinase: pdxY (GJV80_06285).
L-Methionine => S-Adenosyl-L-methionine. Orthophosphate + Diphosphate + S-Adenosyl-L-methionine <=> ATP + L-Methionine + H2O (R00177, EC 2.5.1.6). Catalysed by S-adenosylmethionine synthetase: GJV80_07765.
Nicotinate => Nicotinate D-ribonucleotide. Nicotinate D-ribonucleotide + Diphosphate + ADP + Orthophosphate <=> Nicotinate + 5-Phospho-alpha-D-ribose 1-diphosphate + ATP + H2O + H+ (R01724, EC 6.3.4.21). Catalysed by nicotinate phosphoribosyltransferase: GJV80_00335.
Cob(I)alamin => Cobamide coenzyme. ATP + Cob(I)alamin <=> Triphosphate + Cobamide coenzyme (R01492, EC 2.5.1.17). Catalysed by cob(I)alamin adenosyltransferase: GJV80_05455.
Pyridoxine <=> Pyridoxine phosphate. ATP + Pyridoxine <=> ADP + Pyridoxine phosphate (R01909, EC 2.7.1.35). Catalysed by pyridoxine kinase: pdxY.
L-Cysteine => [Enzyme]-S-sulfanylcysteine. [Enzyme]-cysteine + L-Cysteine <=> [Enzyme]-S-sulfanylcysteine + L-Alanine (R07460, EC 2.8.1.7). Catalysed by cysteine desulfurase: GJV80_05650.
Octanoic acid => [Lipoyl-carrier protein E2]-N6-octanoyl-L-lysine. ATP + Octanoic acid + Lipoyl-carrier protein E2 <=> [Lipoyl-carrier protein E2]-N6-octanoyl-L-lysine + AMP + Diphosphate (R12429, EC 6.3.1.20). Catalysed by lipoate---protein ligase: GJV80_06185.
7,8-Dihydrobiopterin => Tetrahydrobiopterin. Tetrahydrobiopterin + NADP+ <=> 7,8-Dihydrobiopterin + NADPH + H+ (R11765, EC 1.5.1.3). Catalysed by dihydrofolate reductase: GJV80_00415.
THF-polyglutamate <=> THF-polyglutamate. ATP + THF-polyglutamate(n) + L-Glutamate <=> ADP + Orthophosphate + THF-polyglutamate(n+1) (R04241, EC 6.3.2.17). Catalysed by dihydrofolate synthase / folylpolyglutamate synthase: GJV80_01135.

This pathway is Biosynthesis of cofactors - Microlunatus sp. Gsoil 973.
KEGG pathway micg01240
Class: Pathway map

Modules complete in this genome
Riboflavin biosynthesis, plants and bacteria, GTP => riboflavin/FMN/FAD (M00125)
Adenine ribonucleotide biosynthesis, IMP => ADP,ATP (M00049)
Pyrimidine ribonucleotide biosynthesis, UMP => UDP/UTP,CDP/CTP (M00052)
NAD biosynthesis, aspartate => quinolinate => NAD (M00115)
Coenzyme A biosynthesis, pantothenate => CoA (M00120)
Lipoic acid biosynthesis, plants and bacteria, octanoyl-ACP => dihydrolipoyl-E2/H (M00881)
Pyridoxal phosphate biosynthesis, R5P + glyceraldehyde-3P + glutamine => pyridoxal-P (M00916)
